FNEF8-bin_25_2 (celawson87/reverseEcology): genome-scale metabolic model of an organism or community that the file does not name
File FNEF8-bin_25_2.xml in the GitHub repository celawson87/reverseEcology.

The model has 1072 reactions, 1201 metabolites and 592 genes. Metabolites by compartment: cytosol 1200, extracellular 1.
The model file names no subsystems; reactions are grouped by the subsystem or pathway that their identifiers have in BiGG, VMH, KEGG or MetaCyc, so a group may be only a fragment of its pathway.

Subsystems (reactions, genes):
- Reactions with no subsystem: 307, 161
- Purine metabolism: 53, 43
- Pyrimidine metabolism: 44, 40
- Fatty acid biosynthesis: 27, 18
- Arginine and proline metabolism: 25, 25
- Glycine, serine and threonine metabolism: 24, 37
- Porphyrin and chlorophyll metabolism: 22, 21
- Glycolysis / Gluconeogenesis: 21, 29
- Valine, leucine and isoleucine degradation: 20, 21
- Histidine metabolism: 19, 23
- Fatty acid elongation: 18, 9
- Phenylalanine, tyrosine and tryptophan biosynthesis: 18, 19
- Alanine, aspartate and glutamate metabolism: 17, 24
- Cysteine and methionine metabolism: 16, 18
- Amino sugar and nucleotide sugar metabolism: 15, 19
- Folate biosynthesis: 14, 12
- Tryptophan metabolism: 14, 10
- Pentose and glucuronate interconversions: 14, 16
- Terpenoid backbone biosynthesis: 13, 10
- Lipopolysaccharide biosynthesis: 12, 13
- Citrate cycle (TCA cycle): 11, 12
- Pantothenate and CoA biosynthesis: 11, 9
- Nicotinate and nicotinamide metabolism: 11, 10
- Pentose phosphate pathway: 11, 13
- Galactose metabolism: 10, 13
- One carbon pool by folate: 10, 8
- Valine, leucine and isoleucine biosynthesis: 10, 6
- Ubiquinone and other terpenoid-quinone biosynthesis: 10, 14
- Pyruvate metabolism: 9, 10
- Propanoate metabolism: 9, 6
- Glycerophospholipid metabolism: 9, 7
- Starch and sucrose metabolism: 8, 16
- Streptomycin biosynthesis: 8, 11
- Vitamin B6 metabolism: 8, 7
- Riboflavin metabolism: 8, 5
- Lysine biosynthesis: 7, 7
- Glyoxylate and dicarboxylate metabolism: 7, 10
- Naphthalene degradation: 7, 6
- Peptidoglycan biosynthesis: 6, 5
- Fructose and mannose metabolism: 6, 7
- Primary bile acid biosynthesis: 6, 3
- Phenylalanine metabolism: 6, 10
- Methane metabolism: 5, 8
- Fatty Acid Degradation: 5, 15
- Tyrosine metabolism: 5, 9
- Transport: 5, 31
- beta-Alanine metabolism: 5, 7
- Phenylpropanoid biosynthesis: 4, 1
- Inositol phosphate metabolism: 4, 3
- Geraniol degradation: 4, 3
- Carbon fixation in photosynthetic organisms: 4, 5
- D-Glutamine and D-glutamate metabolism: 4, 5
- Biotin metabolism: 4, 4
- Glutathione metabolism: 4, 12
- Sphingolipid metabolism: 3, 7
- Carotenoid biosynthesis: 3, 1
- alpha-Linolenic acid metabolism: 3, 2
- Nitrogen metabolism: 3, 4
- Atrazine degradation: 3, 2
- Steroid biosynthesis: 3, 2
- Cyanoamino acid metabolism: 3, 4
- Aminobenzoate degradation: 3, 3
- Drug metabolism - other enzymes: 3, 3
- Chloroalkane and chloroalkene degradation: 3, 6
- Drug metabolism - cytochrome P450: 3, 5
- Thiamine metabolism: 3, 3
- Glycerolipid metabolism: 3, 7
- Limonene and pinene degradation: 2, 1
- glycerol-3-phosphate to cytochrome bo oxidase electron transfer: 2, 1
- Phosphonate and phosphinate metabolism: 2, 2
- Ascorbate and aldarate metabolism: 2, 4
- Carbon fixation pathways in prokaryotes: 2, 3
- Arachidonic acid metabolism: 2, 2
- Ether lipid metabolism: 2, 1
- Polycyclic aromatic hydrocarbon degradation: 2, 1
- Polyketide sugar unit biosynthesis: 2, 2
- Butanoate metabolism: 2, 3
- Lysine degradation: 2, 4
- sophoraflavanone G biosynthesis: 2, 3
- adenosylcobalamin biosynthesis II (aerobic): 2, 1
- Synthesis and degradation of ketone bodies: 2, 3
- Sulfur metabolism: 2, 3
- Zeatin biosynthesis: 2, 1
- long-chain fatty acid activation: 2, 2
- Benzoate degradation: 1, 3
- Flavone and flavonol biosynthesis: 1, 1
- Caprolactam degradation: 1, 1
- superpathway of purines degradation in plants: 1, 1
- superpathway of (Kdo)2-lipid A biosynthesis: 1, 1
- (aminomethyl)phosphonate degradation: 1, 1
- echinatin biosynthesis: 1, 1
- 2-deoxy-D-glucose 6-phosphate degradation: 1, 1
- pyruvate fermentation to opines: 1, 3
- citrate lyase activation: 1, 2
- catechol degradation to beta-ketoadipate: 1, 1
- superpathway of phospholipid biosynthesis I (bacteria): 1, 1
- Clavulanic acid biosynthesis: 1, 1
- acetyl-CoA fermentation to butanoate II: 1, 3
- succinoglycan biosynthesis: 1, 1
- Indole alkaloid biosynthesis: 1, 1
- superoxide radicals degradation: 1, 3
- Taurine and hypotaurine metabolism: 1, 1
- superpathway of chorismate metabolism: 1, 2
- TCA cycle VII (acetate-producers): 1, 1
- rubber biosynthesis: 1, 1
- Lipid A-core biosynthesis (E. coli K-12): 1, 2
- superpathway of phospholipid biosynthesis II (plants): 1, 1
- ATP biosynthesis: 1, 5
- D-Alanine metabolism: 1, 3
- Penicillin and cephalosporin biosynthesis: 1, 1
- lactose degradation II: 1, 3
- Toluene degradation: 1, 2
- enterobacterial common antigen biosynthesis: 1, 2
- aerobic respiration I (cytochrome c): 1, 2
- Selenocompound metabolism: 1, 1
- Metabolism of xenobiotics by cytochrome P450: 1, 5
- pyruvate fermentation to hexanol (engineered): 1, 1
- Retinol metabolism: 1, 5
- L-lysine biosynthesis V: 1, 1
- Sesquiterpenoid and triterpenoid biosynthesis: 1, 1
- superpathway of cytosolic glycolysis (plants), pyruvate dehydrogenase and TCA cycle: 1, 3
- Styrene degradation: 1, 1
- superpathway of histidine, purine, and pyrimidine biosynthesis: 1, 1
- sedoheptulose bisphosphate bypass: 1, 3
- Glycosphingolipid biosynthesis - ganglio series: 1, 3
- L-cysteine degradation III: 1, 1
- superpathway of purine nucleotides de novo biosynthesis II: 1, 1
- Monoterpenoid biosynthesis: 1, 1
- 2'-deoxymugineic acid phytosiderophore biosynthesis: 1, 1